# Benzoate degradation - Idiomarina sp. OT37-5b
KEGG pathway idt00362
Organism: Idiomarina sp. OT37-5b (Prokaryotes > Bacteria > other Gammaproteobacteria > Idiomarina)
Projected from a reference pathway through KEGG orthologs, so not all of it need apply to this organism.
Only part of this genome's gene assignments is listed here.
Class: Metabolism > Xenobiotics biodegradation and metabolism

[Reactions]
- 3-Oxoadipyl-CoA => Succinyl-CoA + Acetyl-CoA. Succinyl-CoA + Acetyl-CoA <=> CoA + 3-Oxoadipyl-CoA (R00829, EC 2.3.1.16). Catalysed by acetyl-CoA acyltransferase: C5610_00050, C5610_03880.
- 3-Hydroxypimeloyl-CoA => 3-Oxopimeloyl-CoA. 3-Hydroxypimeloyl-CoA + NAD+ <=> 3-Oxopimeloyl-CoA + NADH + H+ (R05305, EC 1.1.1.35). Catalysed by 3-hydroxyacyl-CoA dehydrogenase / enoyl-CoA hydratase / 3-hydroxybutyryl-CoA epimerase: C5610_03885; 3-hydroxyacyl-CoA dehydrogenase / enoyl-CoA hydratase / 3-hydroxybutyryl-CoA epimerase / enoyl-CoA isomerase: C5610_00055.
- 3-Oxopimeloyl-CoA => Glutaryl-CoA. 3-Oxopimeloyl-CoA + CoA <=> Glutaryl-CoA + Acetyl-CoA (R05586, EC 2.3.1.16). Catalysed by acetyl-CoA acyltransferase: C5610_00050, C5610_03880.
- Glutaryl-CoA => Crotonoyl-CoA. Glutaryl-CoA + Electron-transferring flavoprotein <=> Crotonoyl-CoA + Reduced electron-transferring flavoprotein + CO2 (R02488, EC 1.3.8.6). Catalysed by glutaryl-CoA dehydrogenase: C5610_00465.
- Crotonoyl-CoA => (S)-3-Hydroxybutanoyl-CoA. (S)-3-Hydroxybutanoyl-CoA <=> Crotonoyl-CoA + H2O (R03026, EC 4.2.1.17). Catalysed by 3-hydroxyacyl-CoA dehydrogenase / enoyl-CoA hydratase / 3-hydroxybutyryl-CoA epimerase: C5610_03885; 3-hydroxyacyl-CoA dehydrogenase / enoyl-CoA hydratase / 3-hydroxybutyryl-CoA epimerase / enoyl-CoA isomerase: C5610_00055.
- Acetoacetyl-CoA => Acetyl-CoA. 2 Acetyl-CoA <=> CoA + Acetoacetyl-CoA (R00238, EC 2.3.1.16, 2.3.1.9). Catalysed by acetyl-CoA C-acetyltransferase: C5610_04550; acetyl-CoA acyltransferase: C5610_00050, C5610_03880.
- Glutaconyl-1-CoA => Crotonoyl-CoA. Glutaconyl-1-CoA <=> Crotonoyl-CoA + CO2 (R03028, EC 1.3.8.6, 7.2.4.5). Catalysed by carboxybiotin decarboxylase: C5610_08605.
